One subsystem of Path2Models BMID000000140877, a genome-scale metabolic model of Legionella pneumophila subsp. pneumophila (strain Philadelphia 1 / ATCC 33152 / DSM 7513): 29 reactions and 22 genes.
The model assigns no subsystems; reactions are grouped by the KEGG pathway of their KEGG reaction, so a group may be only a fragment of its pathway. Arrows are two-way because the pipeline did not curate directions.

- H2O + L-glutamine zwitterion + 5-phosphoribosyl diphosphate ⇌ diphosphate(3-) + 5-phosphonato-D-ribosylaminium(1-) + L-glutamate in the intracellular. 5-phosphoribosylamine:diphosphate phospho-alpha-D-ribosyltransferase (glutamate-amidating) (EC 2.4.2.14), encoded by lpg1674. KEGG R01072.
- H2O + 2 ATP + L-glutamine zwitterion + bicarbonate ⇌ 2 H(+) + carbamoyl phosphate(2-) + 2 ADP + L-glutamate + phosphate in the intracellular. hydrogen-carbonate:L-glutamine amido-ligase (ADP-forming, carbamate-phosphorylating) (EC 6.3.5.5), encoded by lpg2023 or lpg2625. KEGG R00575.
- H(+) + N-carbamoyl-L-aspartate(2-) + phosphate ⇌ carbamoyl phosphate(2-) + L-aspartate(1-) in the intracellular. carbamoyl-phosphate:L-aspartate carbamoyltransferase (EC 2.1.3.2), encoded by lpg0588. KEGG R01397.
- H(+) + IMP(2-) + L-aspartate(1-) + GTP ⇌ 2 H(+) + GDP(2-) + N(6)-(1,2-dicarboxylatoethyl)-AMP(4-) + phosphate in the intracellular. IMP:L-aspartate ligase (GDP-forming) (EC 6.3.4.4), encoded by lpg0486. KEGG R01135.
- AMP + fumarate(2-) ⇌ N(6)-(1,2-dicarboxylatoethyl)-AMP(4-) in the intracellular. N6-(1,2-dicarboxyethyl)AMP AMP-lyase (fumarate-forming) (EC 4.3.2.2), encoded by lpg0801. KEGG R01083.
- H2O + ATP + L-glutamine zwitterion + L-aspartate(1-) ⇌ H(+) + diphosphate(3-) + AMP + L-asparagine zwitterion + L-glutamate in the intracellular. L-aspartate:L-glutamine amido-ligase (AMP-forming) (EC 6.3.5.4), encoded by lpg2949 or lpg2873. KEGG R00578.
- NH4(+) + L-aspartate(1-) ⇌ L-asparagine zwitterion + H2O in the intracellular. L-Asparagine amidohydrolase (EC 3.5.1.1, 3.5.1.38, 3.5.5.4), encoded by lpg2873 or lpg2949. KEGG R00485.
- H(+) + diphosphate(3-) + AMP + L-asparagine zwitterion ⇌ NH4(+) + ATP + L-aspartate(1-) in the intracellular. L-aspartate:ammonia ligase (AMP-forming) (EC 6.3.1.1, 6.3.5.4), encoded by lpg2873 or lpg2949. KEGG R00483.
- H2O + dioxygen + L-aspartate(1-) ⇌ NH4(+) + hydrogen peroxide + oxaloacetate in the intracellular. L-Aspartic acid:oxygen oxidoreductase (deaminating) (EC 1.4.3.15, 1.4.3.16, 1.4.3.2), encoded by lpg0800. KEGG R00357.
- H2O + L-alanine zwitterion + NAD(+) ⇌ H(+) + NADH(2-) + NH4(+) + pyruvate in the intracellular. L-Alanine:NAD+ oxidoreductase (deaminating) (EC 1.4.1.1), encoded by lpg0924. KEGG R00396.
- 2 H(+) + NADH(2-) + succinate(2-) ⇌ 4-oxobutanoate + H2O + NAD(+) in the intracellular. Succinate-semialdehyde:NAD+ oxidoreductase (EC 1.2.1.16, 1.2.1.24), encoded by lpg1583. KEGG R00713.
- H2O + NAD(+) + L-glutamate ⇌ H(+) + NADH(2-) + NH4(+) + 2-oxoglutarate in the intracellular. L-glutamate:NAD+ oxidoreductase (deaminating) (EC 1.4.1.2, 1.4.1.3, 1.4.1.4), encoded by lpg0245 or lpg1581 or lpg0070. KEGG R00243.
- oxaloacetate + L-glutamate ⇌ 2-oxoglutarate + L-aspartate(1-) in the intracellular. L-Aspartate:2-oxoglutarate aminotransferase (EC 2.6.1.1), encoded by lpg0070. KEGG R00355.
- 4-oxobutanoate + L-glutamate ⇌ 4-aminobutanoate + 2-oxoglutarate in the intracellular. 4-aminobutanoate:2-oxoglutarate aminotransferase (EC 2.6.1.19), encoded by lpg0239. KEGG R01648.
- 4-oxobutanoate + L-alanine zwitterion ⇌ 4-aminobutanoate + pyruvate in the intracellular. 4-aminobutyrate transaminase (pyruvate dependent) (EC 2.6.1.-, 2.6.1.96), encoded by lpg0239. KEGG R10178.
- pyruvate + L-glutamate ⇌ 2-oxoglutarate + L-alanine zwitterion in the intracellular. L-Alanine:2-oxoglutarate aminotransferase (EC 2.6.1.2), encoded by lpg0924 or lpg0070. KEGG R00258.
- H(+) + NADH(2-) + 2-oxoglutarate + L-glutamine zwitterion ⇌ NAD(+) + 2 L-glutamate in the intracellular. L-glutamate:NAD+ oxidoreductase (transaminating) (EC 1.4.1.14), encoded by lpg0070 or lpg0245 or lpg1581 or lpg2949. KEGG R00093.
- H(+) + L-glutamine zwitterion + ADP + phosphate ⇌ NH4(+) + ATP + L-glutamate in the intracellular. L-Glutamate:ammonia ligase (ADP-forming) (EC 6.3.1.2), encoded by lpg1364 or lpg2252 or lpg0241. KEGG R00253.
- H2O + L-glutamine zwitterion ⇌ NH4(+) + L-glutamate in the intracellular. L-Glutamine amidohydrolase (EC 1.4.1.13, 1.4.7.1, 3.5.1.2, 3.5.1.38, 4.3.3.6, 6.3.5.4, 6.3.5.5), encoded by lpg0241 or lpg1364 or lpg2252. KEGG R00256.
- 2 H2O + (S)-1-pyrroline-5-carboxylate + NAD(+) ⇌ H(+) + NADH(2-) + L-glutamate in the intracellular. (S)-1-pyrroline-5-carboxylate:NAD+ oxidoreductase (EC 1.5.1.-, 1.5.1.12), encoded by lpg1696. KEGG R00707.
- 2 H2O + (S)-1-pyrroline-5-carboxylate + NADP(+) ⇌ H(+) + NADPH + L-glutamate in the intracellular. (S)-1-pyrroline-5-carboxylate:NADP+ oxidoreductase (EC 1.5.1.12), encoded by lpg1696. KEGG R00708.
- L-glutamine zwitterion + beta-D-fructofuranose 6-phosphate(2-) ⇌ 2-ammonio-2-deoxy-D-glucopyranose 6-phosphate(1-) + L-glutamate in the intracellular. L-glutamine:D-fructose-6-phosphate isomerase (deaminating) (EC 2.6.1.16), encoded by lpg2836. KEGG R00768.
- H(+) + 2-oxoglutarate + L-glutamine zwitterion + NADPH ⇌ NADP(+) + 2 L-glutamate in the intracellular. L-Glutamate:NADP+ oxidoreductase (transaminating) (EC 1.4.1.13), encoded by lpg0070 or lpg0245 or lpg1581 or lpg2949. KEGG R00114.
- H2O + NADP(+) + L-glutamate ⇌ H(+) + NH4(+) + 2-oxoglutarate + NADPH in the intracellular. L-Glutamate:NADP+ oxidoreductase (deaminating) (EC 1.4.1.13, 1.4.1.2, 1.4.1.3, 1.4.1.4), encoded by lpg0070 or lpg0245 or lpg1581. KEGG R00248.
- 2 H(+) + succinate(2-) + NADPH ⇌ 4-oxobutanoate + H2O + NADP(+) in the intracellular. Succinate-semialdehyde:NADP+ oxidoreductase (EC 1.2.1.16, 1.2.1.79), encoded by lpg1583. KEGG R00714.
- pyruvate + glycine ⇌ L-alanine zwitterion + glyoxylate in the intracellular. L-Alanine:glyoxylate aminotransferase (EC 2.6.1.44), encoded by lpg0924. KEGG R00369.
- pyruvate + L-aspartate(1-) ⇌ L-alanine zwitterion + oxaloacetate in the intracellular. L-alanine:oxaloacetate aminotransferase (EC 2.6.1.12), encoded by lpg0924. KEGG R00400.
- H(+) + diphosphate(3-) + AMP + (N(omega)-L-arginino)succinate(1-) ⇌ L-citrulline zwitterion + ATP + L-aspartate(1-) in the intracellular. L-Citrulline:L-aspartate ligase (AMP-forming) (EC 6.3.4.5), encoded by lpg0494. KEGG R01954.
- L-argininium(1+) + fumarate(2-) ⇌ (N(omega)-L-arginino)succinate(1-) in the intracellular. 2-(Nomega-L-arginino)succinate arginine-lyase (fumarate-forming) (EC 4.3.2.1), encoded by lpg0495. KEGG R01086.

Subsystem: Alanine, aspartate and glutamate metabolism